bin67.mdl (vicru93/Community-scale-metabolic-modelling-in-AD): Lipopolysaccharide biosynthesis
Organism: an organism or community that the file does not name
12 reactions.
The model file names no subsystems; reactions are grouped by the subsystem or pathway that their identifiers have in BiGG, VMH, KEGG or MetaCyc, so a group may be only a fragment of its pathway.

1. phosphoenolpyruvate:D-arabinose-5-phosphate C-(1-carboxyvinyl)transferase (phosphate-hydrolysing, 2-carboxy-2-oxoethyl-forming), EC 2.5.1.55, 4.1.2.16
   H2O + Phosphoenolpyruvate + D-Arabinose5-phosphate → 3-Deoxy-D-manno-octulosonate8-phosphate + Phosphate  (cytosol)

2. 3-Deoxy-D-manno-octulosonate-8-phosphate 8-phosphohydrolase, EC 3.1.3.45
   H2O + 3-Deoxy-D-manno-octulosonate8-phosphate → KDO + Phosphate  (cytosol)

3. CTP:3-deoxy-D-manno-octulosonate cytidylyltransferase, EC 2.7.7.38
   CTP + KDO → CMP-KDO + PPi + H+  (cytosol)

4. CMP-3-deoxy-D-manno-oct-2-ulosonate:(KDO)-lipid IVA 3-deoxy-D-manno-oct-2-ulosonate transferase, EC 2.4.99.13
   KDO-lipid IV(A) + CMP-KDO → CMP + H+ + kdo2-lipid iva  (cytosol)

5. Endotoxin Synthesis (lauroyl transferase), EC 2.3.1.241, 2.3.1.-
   kdo2-lipid iva + Dodecanoyl-ACP → Lauroyl-KDO2-lipid IV(A) + ACP  (cytosol)

6. CMP-3-deoxy-D-manno-oct-2-ulosonate:lipid IVA 3-deoxy-D-manno-oct-2-ulosonate transferase, EC 2.4.99.12
   CMP-KDO + Lipid IV(A) → CMP + H+ + KDO-lipid IV(A)  (cytosol)

7. (R)-3-Hydroxytetradecanoly-[acyl-carrier-protein]:UDP-N-acetyl-glucosamine 3-O-(3-hydroxytetradecanoyl)transferase, EC 2.3.1.129
   UDP-N-acetylglucosamine + H+ + HMA → UDP-3-O-(beta-hydroxymyristoyl)-N-acetylglucosamine + ACP  (cytosol)

8. UDP-3-O-[(3R)-3-hydroxymyristoyl]-N-acetylglucosamine amidohydrolase, EC 3.5.1.108
   UDP-3-O-(beta-hydroxymyristoyl)-N-acetylglucosamine + H2O → Acetate + UDP-3-O-(beta-hydroxymyristoyl)-D-glucosamine  (cytosol)

9. (3R)-3-hydroxymyristoyl-[acyl-carrier protein]:UDP-3-O-[(3R)-3-hydroxymyristoyl]-alpha-D-glucosamine N-acetyltransferase, EC 2.3.1.191
   UDP-3-O-(beta-hydroxymyristoyl)-D-glucosamine + HMA → UDP-2,3-bis(3-hydroxytetradecanoyl)glucosamine + ACP  (cytosol)

10. UDP-2,3-bis(3-hydroxytetradecanoyl)glucosamine:2,3-bis-(3-hydroxytetradecanoyl)-alpha-D-glucosaminyl-1-phosphate 2,3-bis(3-hydroxytetradecanoyl)-glucosaminyltransferase, EC 2.4.1.182
   UDP-2,3-bis(3-hydroxytetradecanoyl)glucosamine + Lipid X → UDP + Lipid A disaccharide  (cytosol)

11. ATP:2,3,2',3'-tetrakis(3-hydroxytetradecanoyl)-D-glucosaminyl-beta-D-1,6-glucosaminyl-alpha-phosphate 4-O'-phosphotransferase, EC 2.7.1.130
   Lipid A disaccharide + ATP → Lipid IV(A) + ADP + H+  (cytosol)

12. UDP-2,3-bis[(3R)-3-hydroxymyristoyl]-alpha-D-glucosamine 2,3-bis[(3R)-3-hydroxymyristoyl]-beta-D-glucosaminyl 1-phosphate phosphohydrolase, EC 3.6.1.54
   H2O + UDP-2,3-bis(3-hydroxytetradecanoyl)glucosamine → 2 H+ + UMP + Lipid X  (cytosol)